One subsystem of EMBL GEMs Phascolarctobacterium succinatutens YIT 12067, a genome-scale metabolic model of Phascolarctobacterium succinatutens YIT 12067: 35 reactions and 7 genes.
The model file names no subsystems; reactions are grouped by the subsystem or pathway that their identifiers have in BiGG, VMH, KEGG or MetaCyc, so a group may be only a fragment of its pathway.

- 3-Oxododecanoyl-CoA + CoA => Acetyl-CoA + Decanoyl-CoA (n-C10:0CoA) in the cytosol. Acetyl-CoA C-acyltransferase (decanoyl-CoA) (r) (EC 2.3.1.9), encoded by WP_009146194.1.
- 2 Acetyl-CoA <=> Acetoacetyl-CoA + CoA in the cytosol. Acetyl-CoA C-acetyltransferase (EC 2.3.1.9), encoded by WP_009146194.1.
- Acetyl-CoA + Butanoyl-CoA <=> 3-Oxohexanoyl-CoA + CoA in the cytosol. Acetyl-CoA C-acyltransferase (butanoyl-CoA) (r) (EC 2.3.1.9), encoded by WP_009146194.1.
- Acetyl-CoA + Hexanoyl-CoA (n-C6:0CoA) <=> 3-Oxooctanoyl-CoA + CoA in the cytosol. Acetyl-CoA C-acyltransferase (hexanoyl-CoA) (r) (EC 2.3.1.9), encoded by WP_009146194.1.
- Acetyl-CoA + Octanoyl-CoA (n-C8:0CoA) <=> 3-Oxodecanoyl-CoA + CoA in the cytosol. Acetyl-CoA C-acyltransferase (octanoyl-CoA) (r) (EC 2.3.1.9), encoded by WP_009146194.1.
- Acetyl-CoA + Dodecanoyl-CoA (n-C12:0CoA) <=> 3-Oxotetradecanoyl-CoA + CoA in the cytosol. Acetyl-CoA C-acyltransferase (dodecanoyl-CoA) (r) (EC 2.3.1.9), encoded by WP_009146194.1.
- 3-Oxotetradecanoyl-CoA + H+ + NADH <=> (S)-3-Hydroxytetradecanoyl-CoA + NAD+ in the cytosol. 3-hydroxyacyl-CoA dehydrogenase (3-oxotetradecanoyl-CoA) (EC 1.1.1.35), no gene assigned.
- (S)-3-Hydroxytetradecanoyl-CoA <=> H2O + Trans-Tetradec-2-enoyl-CoA in the cytosol. 3-hydroxyacyl-CoA dehydratase (3-hydroxytetradecanoyl-CoA) (EC 4.2.1.74), encoded by M5E81_RS05580 [WP_040565195_1].
- FAD + Tetradecanoyl-CoA (n-C14:0CoA) <=> FADH2 + Trans-Tetradec-2-enoyl-CoA in the cytosol. Acyl-CoA dehydrogenase (tetradecanoyl-CoA) (EC 1.3.99.3), encoded by M5E81_RS03540 [WP_040564471_1].
- Tetradecenoyl-CoA (n-C14:1CoA) <=> Trans-Tetradec-2-enoyl-CoA in the cytosol. 3-cis-2-trans-enoyl-CoA isomerase (EC 5.3.3.8), encoded by M5E81_RS05580 [WP_040565195_1].
- Acetyl-CoA + Tetradecanoyl-CoA (n-C14:0CoA) <=> 3-Oxohexadecanoyl-CoA + CoA in the cytosol. Acetyl-CoA C-acyltransferase (tetradecanoyl-CoA) (r) (EC 2.3.1.9), encoded by WP_009146194.1.
- 3-Oxooctadecanoyl-CoA + CoA <=> Acetyl-CoA + Palmitoyl-CoA (n-C16:0CoA) in the cytosol. Acetyl-CoA acyltransferase (hexadecanoyl-CoA), (r), encoded by WP_009146194.1.
- Acetyl-CoA + ATP + Bicarbonate => ADP + H+ + Malonyl-CoA + Phosphate in the cytosol. Acetyl-CoA carboxylase (EC 6.4.1.2), no gene assigned.
- Acyl carrier protein + Malonyl-CoA <=> CoA + Malonyl-[acyl-carrier protein] in the cytosol. Malonyl-CoA-ACP transacylase (EC 2.3.1.86), encoded by fabD [WP_009146370_1].
- Acetyl-ACP + H+ + Malonyl-[acyl-carrier protein] => Acyl carrier protein + Acetoacetyl-ACP + CO2 in the cytosol. Beta-ketoacyl-ACP synthase (EC 2.3.1.86), encoded by WP_009146369.1 or fabF [WP_009146374_1].
- Acyl carrier protein + Acetyl-CoA <=> Acetyl-ACP + CoA in the cytosol. Acetyl-CoA ACP transacylase (EC 2.3.1.86), encoded by WP_009146369.1 or fabF [WP_009146374_1] or (WP_009146369.1 and M5E81_RS03010 [WP_009146372_1]).
- Acetyl-CoA + H+ + Malonyl-[acyl-carrier protein] => Acetoacetyl-ACP + CO2 + CoA in the cytosol. Beta-ketoacyl-ACP synthase (2) (EC 2.3.1.180), encoded by WP_009146369.1 or fabF [WP_009146374_1].
- H+ + Malonyl-[acyl-carrier protein] => Acetyl-ACP + CO2 in the cytosol. Malonyl-ACP decarboxylase (EC 4.1.1.87), encoded by WP_009146369.1 or fabF [WP_009146374_1].
- FAD + Palmitoyl-CoA (n-C16:0CoA) <=> FADH2 + Trans-Hexadec-2-enoyl-CoA in the cytosol. Acyl-CoA dehydrogenase (hexadecanoyl-CoA) (EC 1.3.99.3), encoded by M5E81_RS03540 [WP_040564471_1].
- Hexadecenoyl-CoA (n-C16:1CoA) <=> Trans-Hexadec-2-enoyl-CoA in the cytosol. 3-cis-2-trans-enoyl-CoA isomerase (EC 5.3.3.8), encoded by M5E81_RS05580 [WP_040565195_1].
- (S)-3-Hydroxyhexadecanoyl-CoA <=> H2O + Trans-Hexadec-2-enoyl-CoA in the cytosol. 3-hydroxyacyl-CoA dehydratase (3-hydroxyhexadecanoyl-CoA) (EC 4.2.1.74), encoded by M5E81_RS05580 [WP_040565195_1].
- Decanoyl-CoA (n-C10:0CoA) + FAD <=> Trans-Dec-2-enoyl-CoA + FADH2 in the cytosol. Acyl-CoA dehydrogenase (decanoyl-CoA) (EC 1.3.99.3), encoded by M5E81_RS03540 [WP_040564471_1].
- (S)-3-Hydroxydecanoyl-CoA <=> Trans-Dec-2-enoyl-CoA + H2O in the cytosol. 3-hydroxyacyl-CoA dehydratase (3-hydroxydecanoyl-CoA) (EC 4.2.1.74), encoded by M5E81_RS05580 [WP_040565195_1].
- Butanoyl-CoA + FAD <=> Crotonoyl-CoA + FADH2 in the cytosol. Acyl-CoA dehydrogenase (butanoyl-CoA) (EC 1.3.99.3), encoded by M5E81_RS03540 [WP_040564471_1].
- (S)-3-Hydroxybutanoyl-CoA <=> Crotonoyl-CoA + H2O in the cytosol. 3-hydroxyacyl-CoA dehydratase (3-hydroxybutanoyl-CoA) (EC 4.2.1.55), encoded by M5E81_RS05580 [WP_040565195_1].
- FAD + Hexanoyl-CoA (n-C6:0CoA) <=> FADH2 + Trans-Hex-2-enoyl-CoA in the cytosol. Acyl-CoA dehydrogenase (hexanoyl-CoA) (EC 1.3.99.3), encoded by M5E81_RS03540 [WP_040564471_1].
- (S)-3-Hydroxyhexanoyl-CoA <=> H2O + Trans-Hex-2-enoyl-CoA in the cytosol. 3-hydroxyacyl-CoA dehydratase (3-hydroxyhexanoyl-CoA) (EC 4.2.1.74), encoded by M5E81_RS05580 [WP_040565195_1].
- FAD + Octanoyl-CoA (n-C8:0CoA) <=> FADH2 + Trans-Oct-2-enoyl-CoA in the cytosol. Acyl-CoA dehydrogenase (octanoyl-CoA) (EC 1.3.99.3), encoded by M5E81_RS03540 [WP_040564471_1].
- (S)-3-Hydroxyoctanoyl-CoA <=> H2O + Trans-Oct-2-enoyl-CoA in the cytosol. 3-hydroxyacyl-CoA dehydratase (3-hydroxyoctanoyl-CoA) (EC 4.2.1.74), encoded by M5E81_RS05580 [WP_040565195_1].
- Dodecanoyl-CoA (n-C12:0CoA) + FAD => Trans-Dodec-2-enoyl-CoA + FADH2 in the cytosol. Acyl-CoA dehydrogenase (dodecanoyl-CoA) (EC 1.3.99.3), encoded by M5E81_RS03540 [WP_040564471_1].
- (S)-3-Hydroxydodecanoyl-CoA <=> Trans-Dodec-2-enoyl-CoA + H2O in the cytosol. 3-hydroxyacyl-CoA dehydratase (3-hydroxydodecanoyl-CoA) (EC 4.2.1.74), encoded by M5E81_RS05580 [WP_040565195_1].
- FAD + Stearoyl-CoA (n-C18:0CoA) <=> FADH2 + Trans-Octadec-2-enoyl-CoA in the cytosol. Acyl-CoA dehydrogenase (octadecanoyl-CoA), encoded by M5E81_RS03540 [WP_040564471_1].
- Octadecenoyl-CoA (n-C18:1CoA) <=> Trans-Octadec-2-enoyl-CoA in the cytosol. 3-cis-2-trans-enoyl-CoA isomerase (EC 5.3.3.8), encoded by M5E81_RS05580 [WP_040565195_1].
- (S)-3-Hydroxyoctadecanoyl-CoA <=> H2O + Trans-Octadec-2-enoyl-CoA in the cytosol. 3-hydroxyacyl-CoA dehydratase (3-hydroxyoctadecanoyl-CoA) (EC 4.2.1.134), encoded by M5E81_RS05580 [WP_040565195_1].
- 3-Oxooctadecanoyl-CoA + H+ + NADH <=> (S)-3-Hydroxyoctadecanoyl-CoA + NAD+ in the cytosol. 3-hydroxyacyl-CoA dehydrogenase (3-oxooctadecanoyl-CoA), peroxisomal (EC 1.1.1.35), no gene assigned.

Genes: WP_009146194.1, M5E81_RS03540, WP_009146369.1, fabF, M5E81_RS03010, M5E81_RS05580, fabD

Subsystem: Membrane Lipid Metabolism